Fig3A_workspace (cristalzucsd/Achromobacter_xylosoxidans): Folate Metabolism
Organism: Achromobacter
8 reactions and 21 genes.

reaction | equation | compartment | EC | gene rule | PMID
Glycolaldehyde dehydrogenase | NAD+ + H2O + Glycolaldehyde -> 2 H+ + Glycolate + NADH | cytosol | 1.2.1.21 | 222.273.peg.4583 or 222.273.peg.393 or 222.273.peg.394 or 222.273.peg.395 or 222.273.peg.1608 or 222.273.peg.2184 or 222.273.peg.5480 or 222.273.peg.6043 | -
Formyltetrahydrofolate deformylase | 10-Formyltetrahydrofolate + H2O -> H+ + 5,6,7,8-Tetrahydrofolate + Formate | cytosol | 3.5.1.10 | 222.273.peg.1018 | -
Glycine Cleavage System | NAD+ + 5,6,7,8-Tetrahydrofolate + Glycine -> Ammonium + 5,10-Methylenetetrahydrofolate + NADH + CO2 | cytosol | 1.4.4.2, 1.8.1.4, 2.1.2.10 | (222.273.peg.1500 and 222.273.peg.2499 and 222.273.peg.2557 and 222.273.peg.3266 and 222.273.peg.5587) or (222.273.peg.5386 and 222.273.peg.5384 and 222.273.peg.5385) | -
Methylenetetrahydrofolate dehydrogenase (NADP) | NADP+ + 5,10-Methylenetetrahydrofolate <-> 5,10-Methenyltetrahydrofolate + NADPH | cytosol | 1.5.1.5 | 222.273.peg.2550 | -
Methenyltetrahydrofolate cyclohydrolase | H2O + 5,10-Methenyltetrahydrofolate <-> 10-Formyltetrahydrofolate + H+ | cytosol | 1.5.1.15, 3.5.4.9 | 222.273.peg.2550 | -
Tetrahydrofolate aminomethyltransferase | H2O + 5,10-Methenyltetrahydrofolate -> H+ + 5-Formyltetrahydrofolate | cytosol | 2.1.2.10 | 222.273.peg.5386 | -
Aminomethyltransferase | H+ + 5-Formyltetrahydrofolate -> H2O + 5,10-Methenyltetrahydrofolate | cytosol | 2.1.2.10 | 222.273.peg.5386 or 222.273.peg.5833 | -
5,10-methylenetetrahydrofolate reductase (NADH) | 2 H+ + 5,10-Methylenetetrahydrofolate + NADH -> 5-Methyltetrahydrofolate + NAD+ | cytosol | 1.5.1.20 | 222.273.peg.282 or 222.273.peg.5839 | -

Genes: 222.273.peg.1018, 222.273.peg.1500, 222.273.peg.2499, 222.273.peg.2557, 222.273.peg.3266, 222.273.peg.5587, 222.273.peg.5386, 222.273.peg.5384, 222.273.peg.5385, 222.273.peg.2550, 222.273.peg.282, 222.273.peg.5839, 222.273.peg.4583, 222.273.peg.393, 222.273.peg.394, 222.273.peg.395, 222.273.peg.1608, 222.273.peg.2184, 222.273.peg.5480, 222.273.peg.6043, 222.273.peg.5833